259063.0 (lanl/friendlyNets): Riboflavin metabolism
Organism: Anaerocolumna jejuensis
9 reactions and 5 genes.
The model file names no subsystems; reactions are grouped by the subsystem or pathway that their identifiers have in BiGG, VMH, KEGG or MetaCyc, so a group may be only a fragment of its pathway.

- D-Ribulose5-phosphate -> Formate + 3-4-dihydroxy-2-butanone4-phosphate + H+ in the cytosol. D-ribulose 5-phosphate formate-lyase (L-3,4-dihydroxybutan-2-one 4-phosphate-forming) (EC 4.1.99.12), encoded by SHJ45123.1.
- 4--1-D-Ribitylamino-5-aminouracil + 3-4-dihydroxy-2-butanone4-phosphate -> 6-7-Dimethyl-8--1-D-ribityllumazine + 2 H2O + Phosphate + H+ in the cytosol. 5-amino-6-(D-ribitylamino)uracil butanedionetransferase (EC 2.5.1.78), encoded by SHJ45098.1.
- H+ + 2 6-7-Dimethyl-8--1-D-ribityllumazine -> Riboflavin + 4--1-D-Ribitylamino-5-aminouracil in the cytosol. 6,7-Dimethyl-8-(1-D-ribityl)lumazine:6,7-dimethyl-8-(1-D-ribityl)lumazine 2,3-butanediyltransferase (EC 2.5.1.9), encoded by SHJ45155.1.
- Riboflavin + ATP -> FMN + ADP + H+ in the cytosol. ATP:riboflavin 5'-phosphotransferase (EC 2.7.1.26), encoded by SHL21061.1.
- ATP + FMN -> PPi + FAD in the cytosol. ATP:FMN adenylyltransferase (EC 2.7.7.2), encoded by SHL21061.1.
- 3 H2O + GTP -> 2,5-Diamino-6-(5'-phosphoribosylamino)-4-pyrimidineone + PPi + Formate + 3 H+ in the cytosol. GTP 7,8-8,9-dihydrolase (diphosphate-forming) (EC 3.5.4.25), encoded by SHJ45123.1.
- H2O + H+ + 2,5-Diamino-6-(5'-phosphoribosylamino)-4-pyrimidineone -> 5-Amino-6--5-phosphoribosylaminouracil + NH3 in the cytosol. 2,5-Diamino-6-hydroxy-4-(5-phosphoribosylamino)-pyrimidine 2-aminohydrolase (EC 3.5.4.26), encoded by SHJ45181.1.
- 5-Amino-6--5-phosphoribitylaminouracil + NADP <-> NADPH + H+ + 5-Amino-6--5-phosphoribosylaminouracil in the cytosol. 5-amino-6-(5-phosphoribitylamino)uracil:NADP+ 1'-oxidoreductase (EC 1.1.1.193), encoded by SHJ45181.1.
- 2,5-diamino-6-ribitylamino-4(3H)-pyrimidinone 5'-phosphate + H2O + H+ -> NH3 + 5-Amino-6--5-phosphoribitylaminouracil in the cytosol. 2,5-diamino-6-ribitylamino-4(3H)-pyrimidinone 5'-phosphate deaminase (EC 3.5.4.-), encoded by SHJ45181.1.

Genes: SHJ45123.1, SHL21061.1, SHJ45098.1, SHJ45155.1, SHJ45181.1